A KEGG organism pathway
Organism: Acinetobacter baumannii BJAB0715 (Prokaryotes > Bacteria > other Gammaproteobacteria > Acinetobacter)
Projected from a reference pathway through KEGG orthologs, so not all of it need apply to this organism.

Reactions
Feruloyl-CoA => 4-Hydroxy-3-methoxyphenyl-beta-hydroxypropanoyl-CoA. Feruloyl-CoA + H2O <=> 4-Hydroxy-3-methoxyphenyl-beta-hydroxypropanoyl-CoA (R05772, EC 4.1.2.61). Catalysed by feruloyl-CoA hydratase/lyase: BJAB0715_01301.
4-Hydroxy-3-methoxyphenyl-beta-hydroxypropanoyl-CoA <=> 4-Hydroxy-3-methoxy-benzaldehyde + Acetyl-CoA (R05773, EC 4.1.2.61). Catalysed by feruloyl-CoA hydratase/lyase: BJAB0715_01301.

This pathway is Biosynthesis of various alkaloids - Acinetobacter baumannii BJAB0715.
KEGG pathway abab00996
Class: Metabolism > Biosynthesis of other secondary metabolites
